Pathway: Butanoate metabolism - Burkholderia pseudomallei 668
KEGG pathway bpd00650
Organism: Burkholderia pseudomallei 668 (Prokaryotes > Bacteria > Betaproteobacteria > Burkholderia)
Projected from a reference pathway through KEGG orthologs, so not all of it need apply to this organism.
Class: Metabolism > Carbohydrate metabolism

Ketone body biosynthesis, acetyl-CoA => acetoacetate/3-hydroxybutyrate/acetone (module M00088, partly present):
Step 1: Acetyl-CoA <=> Acetoacetyl-CoA. 2 Acetyl-CoA <=> CoA + Acetoacetyl-CoA (R00238, EC 2.3.1.9). Catalysed by acetyl-CoA C-acetyltransferase: bktB (BURPS668_2160), phbA (BURPS668_2165), BURPS668_0396, BURPS668_2292, BURPS668_0074.
Step 2: Acetoacetyl-CoA + Acetyl-CoA => (S)-3-Hydroxy-3-methylglutaryl-CoA. Reaction R01978. No gene is listed for this step.
Step 3: (S)-3-Hydroxy-3-methylglutaryl-CoA => Acetoacetate + Acetyl-CoA. (S)-3-Hydroxy-3-methylglutaryl-CoA <=> Acetyl-CoA + Acetoacetate (R01360, EC 4.1.3.4). Catalysed by hydroxymethylglutaryl-CoA lyase: mvaB (BURPS668_0353).
Step 4: Acetoacetate <=> (R)-3-Hydroxybutanoate. (R)-3-Hydroxybutanoate + NAD+ <=> Acetoacetate + NADH + H+ (R01361, EC 1.1.1.30). Catalysed by 3-hydroxybutyrate dehydrogenase: bdhA (BURPS668_A0023), bdhA (BURPS668_A0602).
Step 5: From the product of step 3: Acetoacetate => Acetone. Acetoacetate <=> Acetone + CO2 (R01366, EC 4.1.1.4). Catalysed by acetoacetate decarboxylase: BURPS668_A0024.

GABA (gamma-Aminobutyrate) shunt (module M00027, partly present):
Step 1: L-Glutamate => 4-Aminobutanoate. Reaction R00261. No gene is listed for this step.
Step 2: 4-Aminobutanoate <=> Succinate semialdehyde. 4-Aminobutanoate + 2-Oxoglutarate <=> Succinate semialdehyde + L-Glutamate (R01648, EC 2.6.1.19). Catalysed by 4-aminobutyrate aminotransferase: gabT (BURPS668_A0494).
Step 3: Succinate semialdehyde => Succinate. Succinate semialdehyde + NAD+ + H2O <=> Succinate + NADH + H+ (R00713, EC 1.2.1.16). Catalysed by succinate-semialdehyde dehydrogenase / glutarate-semialdehyde dehydrogenase: BURPS668_A0492. Alternatively: Succinate semialdehyde + NADP+ + H2O <=> Succinate + NADPH + H+ (R00714, EC 1.2.1.16, 1.2.1.79). Catalysed by succinate-semialdehyde dehydrogenase / glutarate-semialdehyde dehydrogenase: BURPS668_A0492.

Further reactions:
Acetoacetate <=> Acetoacetyl-CoA. Succinyl-CoA + Acetoacetate <=> Succinate + Acetoacetyl-CoA (R00410, EC 2.8.3.5). Catalysed by 3-oxoacid CoA-transferase subunit A: BURPS668_1699; 3-oxoacid CoA-transferase subunit B: BURPS668_1700.
Propan-2-ol <=> Acetone. Propan-2-ol + NAD+ <=> Acetone + NADH + H+ (R10703, EC 1.1.1.-). Catalysed by alcohol dehydrogenase: BURPS668_A1234.
Succinate <=> Fumarate. Quinone + Succinate <=> Hydroquinone + Fumarate (R02164, EC 1.3.5.1). Catalysed by succinate dehydrogenase flavoprotein subunit: sdhA (BURPS668_A2470); succinate dehydrogenase iron-sulfur subunit: sdhB (BURPS668_A2469), BURPS668_A3178; succinate dehydrogenase cytochrome b subunit: sdhC (BURPS668_A2472); succinate dehydrogenase membrane anchor subunit: sdhD (BURPS668_A2471).
(R)-Malate <=> Pyruvate. (R)-Malate + NAD+ <=> Pyruvate + CO2 + NADH + H+ (R00215, EC 1.1.1.83). Catalysed by tartrate dehydrogenase/decarboxylase / D-malate dehydrogenase: BURPS668_A0015.
Pyruvate => (S)-2-Acetolactate. (S)-2-Acetolactate + CO2 <=> 2 Pyruvate (R00226, EC 2.2.1.6). Catalysed by acetolactate synthase I/II/III large subunit: ilvB (BURPS668_1274), BURPS668_A2696, BURPS668_3933, BURPS668_A0654, BURPS668_A1313; acetolactate synthase I/III small subunit: ilvN (BURPS668_1275).
Diacetyl => (S)-Acetoin. Diacetyl + NADH + H+ <=> (S)-Acetoin + NAD+ (R09078, EC 1.1.1.304). Catalysed by meso-butanediol dehydrogenase / (S,S)-butanediol dehydrogenase / diacetyl reductase: BURPS668_0061.
(S)-Acetoin <=> (S,S)-Butane-2,3-diol. (S,S)-Butane-2,3-diol + NAD+ <=> (S)-Acetoin + NADH + H+ (R03707, EC 1.1.1.76). Catalysed by meso-butanediol dehydrogenase / (S,S)-butanediol dehydrogenase / diacetyl reductase: BURPS668_0061.
Butanal => Butanoyl-CoA. Butanal + CoA + NAD+ <=> Butanoyl-CoA + NADH + H+ (R01172, EC 1.2.1.10). Catalysed by acetaldehyde dehydrogenase: BURPS668_A2591.
Crotonoyl-CoA => Butanoyl-CoA. Butanoyl-CoA + NAD+ <=> Crotonoyl-CoA + NADH + H+ (R01171, EC 1.3.1.44). Catalysed by enoyl-[acyl-carrier protein] reductase / trans-2-enoyl-CoA reductase (NAD+): BURPS668_1626.
Crotonoyl-CoA <=> (S)-3-Hydroxybutanoyl-CoA. (S)-3-Hydroxybutanoyl-CoA <=> Crotonoyl-CoA + H2O (R03026, EC 4.2.1.17). Catalysed by enoyl-CoA hydratase: BURPS668_3544; 3-hydroxyacyl-CoA dehydrogenase / enoyl-CoA hydratase / 3-hydroxybutyryl-CoA epimerase: BURPS668_0075.
(S)-3-Hydroxybutanoyl-CoA <=> Acetoacetyl-CoA. (S)-3-Hydroxybutanoyl-CoA + NAD+ <=> Acetoacetyl-CoA + NADH + H+ (R01975, EC 1.1.1.35). Catalysed by 3-hydroxyacyl-CoA dehydrogenase / enoyl-CoA hydratase / 3-hydroxybutyryl-CoA epimerase: BURPS668_0075; 3-hydroxyacyl-CoA dehydrogenase: BURPS668_2294, BURPS668_0681, BURPS668_0450.
(S)-3-Hydroxybutanoyl-CoA <=> (R)-3-Hydroxybutanoyl-CoA (R03276, EC 5.1.2.3). Catalysed by 3-hydroxyacyl-CoA dehydrogenase / enoyl-CoA hydratase / 3-hydroxybutyryl-CoA epimerase: BURPS668_0075.
(R)-3-Hydroxybutanoyl-CoA <=> Acetoacetyl-CoA. (R)-3-Hydroxybutanoyl-CoA + NADP+ <=> Acetoacetyl-CoA + NADPH + H+ (R01977, EC 1.1.1.36). Catalysed by acetoacetyl-CoA reductase: phbB (BURPS668_A2744), phbB (BURPS668_2164).
(R)-3-Hydroxybutanoyl-CoA <=> Poly-beta-hydroxybutyrate. n (R)-3-Hydroxybutanoyl-CoA <=> Poly-beta-hydroxybutyrate + n CoA (R04254, EC 2.3.1.304). Catalysed by poly[(R)-3-hydroxyalkanoate] polymerase subunit PhaC: phbC (BURPS668_2166), phbC (BURPS668_A2797).
Poly-beta-hydroxybutyrate <=> (R)-3-((R)-3-Hydroxybutanoyloxy)butanoate. Poly-beta-hydroxybutyrate + H2O <=> Poly[(R)-3-hydroxybutanoate]x + (R)-3-((R)-3-Hydroxybutanoyloxy)butanoate (R05118, EC 3.1.1.75). Catalysed by poly(3-hydroxybutyrate) depolymerase: BURPS668_1547, phaZ (BURPS668_1178).
(R)-3-((R)-3-Hydroxybutanoyloxy)butanoate <=> (R)-3-Hydroxybutanoate. (R)-3-((R)-3-Hydroxybutanoyloxy)butanoate + H2O <=> 2 (R)-3-Hydroxybutanoate (R00048, EC 3.1.1.22). Catalysed by hydroxybutyrate-dimer hydrolase: BURPS668_3147.
4-Hydroxybutanoic acid <=> Succinate semialdehyde. 4-Hydroxybutanoic acid + NAD+ <=> Succinate semialdehyde + NADH + H+ (R01644, EC 1.1.1.61). Catalysed by 4-hydroxybutyrate dehydrogenase: BURPS668_1646.
Succinyl-CoA <=> Succinate. Succinyl-CoA + Acetate <=> Acetyl-CoA + Succinate (R10343, EC 2.8.3.18). Catalysed by succinyl-CoA:acetate CoA-transferase: BURPS668_A0785.
meso-2,3-Butanediol <=> (R)-Acetoin. meso-2,3-Butanediol + NAD+ <=> (R)-Acetoin + NADH + H+ (R10505, EC 1.1.1.-). Catalysed by meso-butanediol dehydrogenase / (S,S)-butanediol dehydrogenase / diacetyl reductase: BURPS668_0061.
